Quorum sensing - Candidatus Moranella endobia PCVAL
KEGG pathway meo02024
Organism: Candidatus Moranella endobia PCVAL (Prokaryotes > Bacteria > Enterobacteria > Moranella)
Genes are placed on KEGG's reference pathway by orthology. The organism may not use every step.
Only part of this genome's gene assignments is listed here.
Class: Cellular Processes > Cellular community - prokaryotes

Quorum sensing (QS) is a regulatory system that allows bacteria to share information about cell density and adjust gene expression accordingly. All QS bacteria produce and release chemical signal molecules called autoinducers (AIs) that increase in concentration as a function of cell density. The most commonly studied AIs belong to one of the following three categories: acylated homoserine lactones, also referred to as AI-1, used by Gram-negative bacteria; peptide signals, used by Gram-positive bacteria; and AI-2, used by both Gram-negative and Gram-positive bacteria. QS can be divided into at least 4 steps: production of AIs by the bacterial cell; release of AIs, either actively or passively, into the surrounding environment; recognition of AIs by specific receptors; and leading to changes in gene regulation once they exceed a threshold concentration. The processes controlled by QS include virulence, competence, conjugation, antibiotic production, motility, sporulation, and biofilm formation.

Genes:
- trpE (MPC_421): anthranilate synthase component I [K01657; EC 4.1.3.27]
- trpD (MPC_422): anthranilate synthase component II [K01658; EC 4.1.3.27]
- secA (MPC_055): preprotein translocase subunit SecA [K03070; EC 7.4.2.8]
- secE (MPC_278): preprotein translocase subunit SecE [K03073]
- secG (MPC_137): preprotein translocase subunit SecG [K03075]
- secY (MPC_247): preprotein translocase subunit SecY [K03076]
- ffh (MPC_157): signal recognition particle subunit SRP54 [K03106; EC 3.6.5.4]
- ftsY (MPC_081): fused signal recognition particle receptor [K03110]
- oxaA (MPC_320): YidC/Oxa1 family membrane protein insertase [K03217]
- hfq (MPC_402): host factor-I protein [K03666]
